Generated from BioCyc Pathway/Genome Database (bernardnguyen/RetSynth): ENTBACSYN-PWY, ALL-CHORISMATE-PWY
Organism: an organism or community that the file does not name
6 reactions and 8 genes.

1. ENTDB-RXN, EC 2.7.8.7
   an apo-[EntB isochorismatase/aryl-carrier protein] + CoA -> a holo-[EntB isochorismatase/aryl-carrier protein] + adenosine 3',5'-bisphosphate + H+  (CCO-CYTOSOL)
   Genes: (b0583) or (G-10622) or (HS14278) or (b3475) or (b2563)

2. RXN0-6442, EC 2.5.1.-
   2,3-dihydroxybenzoyl adenylate + a holo-[EntB isochorismatase/aryl-carrier protein] -> a 2,3-dihydroxybenzoyl-[EntB isochorismatase/aryl-carrier protein] + AMP + H+  (CCO-CYTOSOL)
   Genes: b0595 and b0583 and b0586 and b0594

3. RXN-15891
   a 2,3-dihydroxybenzoyl-[EntB isochorismatase/aryl-carrier protein] + a seryl-[EntF peptidyl-carrier protein] -> a holo-[EntB isochorismatase/aryl-carrier protein] + a DHB-seryl-[EntF peptidyl-carrier protein] + H+  (CCO-CYTOSOL)
   Genes: b0595 and b0583 and b0586 and b0594

4. enterochelin synthase
   3 a DHB-seryl-[EntF peptidyl-carrier protein] -> enterobactin + 3 a holo-[EntF peptidyl-carrier protein]  (CCO-CYTOSOL)
   Genes: b0595 and b0583 and b0586 and b0594

5. RXN-15890
   a holo-[EntF peptidyl-carrier protein] + L-seryl-adenylate -> a seryl-[EntF peptidyl-carrier protein] + AMP + H+  (CCO-CYTOSOL)
   Genes: b0595 and b0583 and b0586 and b0594

6. RXN-15889, EC 2.7.8.7
   an apo-[EntF peptidyl-carrier protein] + CoA -> a holo-[EntF peptidyl-carrier protein] + adenosine 3',5'-bisphosphate + H+  (CCO-CYTOSOL)
   Genes: b0583